# Cardiolipin Biosynthesis CL(i-12:0/i-12:0/a-17:0/i-21:0)[rac] (SMP0554316)

Organism: Bos taurus
Category: Metabolite Pathway / Metabolic
Propagated by homology from SMP0376179

## Reactions among these elements
1. Dihydroxyacetone phosphate + NADH => Glycerol 3-phosphate + NAD; catalysed by Glycerol-3-phosphate dehydrogenase [NAD(+)], cytoplasmic (GPD1)
2. Isododecanoyl-CoA + Glycerol 3-phosphate => Coenzyme A + LysoPA(i-12:0/0:0); catalysed by Glycerol-3-phosphate acyltransferase
3. LysoPA(i-12:0/0:0) + Isododecanoyl-CoA => PA(i-12:0/i-12:0) + Coenzyme A; catalysed by 1-Acyl-sn-glycerol-3-phosphate acyltransferase epsilon
4. Cytidine triphosphate + PA(i-12:0/i-12:0) => Pyrophosphate + CDP-DG(i-12:0/i-12:0); catalysed by Phosphatidate cytidylyltransferase 2
5. CDP-DG(i-12:0/i-12:0) + Glycerol 3-phosphate => PGP(i-12:0/i-12:0) + Cytidine monophosphate; catalysed by CDP-diacylglycerol--glycerol-3-phosphate 3-phosphatidyltransferase, mitochondrial

## Proteins
Glycerol-3-phosphate dehydrogenase [NAD(+)], cytoplasmic (GPD1, Q5EA88); Glycerol-3-phosphate dehydrogenase [NAD(+)], cytoplasmic (GPD1, Q2HJE6); Phosphatidate cytidylyltransferase 2 (CDS2, A0JNC1); CDP-diacylglycerol--glycerol-3-phosphate 3-phosphatidyltransferase, mitochondrial (PGS1, Q2KJ28); Glycerol-3-phosphate acyltransferase; 1-Acyl-sn-glycerol-3-phosphate acyltransferase epsilon; Phosphatidylglycerophosphatase and protein-tyrosine phosphatase 1; Cardiolipin synthase

## Genes in the diagram
GPAM, AGPAT4, PTPMT1, CRLS1

## Metabolites
CDP-DG(a-17:0/i-21:0); CDP-DG(i-12:0/i-12:0); Coenzyme A; Cytidine monophosphate; Cytidine triphosphate; Dihydroxyacetone phosphate; Glycerol 3-phosphate; Hydrogen Ion; Isododecanoyl-CoA; LysoPA(i-12:0/0:0); NAD; NADH; PA(i-12:0/i-12:0); PG(16:0/16:0); PGP(i-12:0/i-12:0); Phosphate; Pyrophosphate; Water

## Description
Cardiolipin (CL) is an important component of the inner mitochondrial membrane where it constitutes about 20% of the total lipid composition. It is essential for the optimal function of numerous enzymes that are involved in mitochondrial energy metabolism (Wikipedia). Cardiolipin biosynthesis occurs mainly in the mitochondria, but there also exists an alternative synthesis route for CDP-diacylglycerol that takes place in the endoplasmic reticulum. This second route may supplement this pathway. All membrane-localized enzymes are coloured dark green in the image. First, dihydroxyacetone phosphate (or glycerone phosphate) from glycolysis is used by the cytosolic enzyme glycerol-3-phosphate dehydrogenase [NAD(+)] to synthesize sn-glycerol 3-phosphate. Second, the mitochondrial outer membrane enzyme glycerol-3-phosphate acyltransferase esterifies an acyl-group to the sn-1 position of sn-glycerol 3-phosphate to form 1-acyl-sn-glycerol 3-phosphate (lysophosphatidic acid or LPA). Third, the enzyme 1-acyl-sn-glycerol-3-phosphate acyltransferase converts LPA into phosphatidic acid (PA or 1,2-diacyl-sn-glycerol 3-phosphate) by esterifying an acyl-group to the sn-2 position of the glycerol backbone. PA is then transferred to the inner mitochondrial membrane to continue cardiolipin synthesis. Fourth, magnesium-dependent phosphatidate cytidylyltransferase catalyzes the conversion of PA into CDP-diacylglycerol. Fifth, CDP-diacylglycerol--glycerol-3-phosphate 3-phosphatidyltransferase synthesizes phosphatidylglycerophosphate (PGP). Sixth, phosphatidylglycerophosphatase and protein-tyrosine phosphatase dephosphorylates PGP to form phosphatidylglycerol (PG). Last, cardiolipin synthase catalyzes the synthesis of cardiolipin by transferring a phosphatidyl group from a second CDP-diacylglycerol to PG. It requires a divalent metal cation cofactor.

## References
PMID 16305752, PMID 16276094, PMID 19393038